Gut microbiome atlas model msp_0898: Cyanoamino acid metabolism
Organism: butyrate-producing bacterium SS3/4 - [Clostridium] sp. CAG:81 (metagenomic species pangenome msp_0898)
7 reactions.
The model file names no subsystems; reactions are grouped by the subsystem or pathway that their identifiers have in BiGG, VMH, KEGG or MetaCyc, so a group may be only a fragment of its pathway.

reaction | equation | compartment | EC | gene rule | PMID
gamma-Amino-gamma-cyanobutanoate aminohydrolase | NH3 + L-Glutamate -> 2 H2O + H+ + 4-Amino-4-cyanobutanoic acid | cytosol | 3.5.5.1 | - | -
amygdalin beta-glucosidase | H2O + (R)-Amygdalin -> D-Glucose + (R)-Prunasin | cytosol | 3.2.1.117 | - | -
(R)-Prunasin beta-D-glucohydrolase | H2O + (R)-Prunasin -> D-Glucose + Mandelonitrile | cytosol | 3.2.1.118 | - | -
alpha-Aminopropiononitrile aminohydrolase | NH3 + Alanine -> 2 H2O + H+ + alpha-Aminopropiononitrile | cytosol | 3.5.5.1 | - | -
(5-Glutamyl)-peptide:amino-acid 5-glutamyltransferase | L-Glutamate + L-3-Cyanoalanine <-> H2O + gamma-Glutamyl-beta-cyanoalanine | cytosol | 2.3.2.2 | - | -
nitrilase | NH3 + L-Alanine -> 2 H2O + H+ + alpha-Aminopropiononitrile | cytosol | 3.5.5.1 | - | -
gamma-Glutamyl-beta-aminopropiononitrile amidohydrolase | L-Glutamate + 3-Aminopropiononitrile <-> H2O + gamma-Glutamyl-3-aminopropiononitrile | cytosol | 2.3.2.2 | - | -